R_gnavus (DriesClose/Validation-PaRMMoSaHN): pyruvate fermentation to ethanol III
Organism: an organism or community that the file does not name
22 reactions and 12 genes.

1. Ethanol:NAD+ oxidoreductase (rxn00543_c0), EC 1.1.1.1
   NAD + Ethanol <=> H+ + NADH + Acetaldehyde  (cytosol)
   Genes: BPNJPA_00800
   KEGG R00754; MetaNetX MNXR95725

2. acetaldehyde:NAD+ oxidoreductase (CoA-acetylating) (rxn00171_c0), EC 1.2.1.10
   NAD + CoA + Acetaldehyde <=> H+ + NADH + Acetyl-CoA  (cytosol)
   Genes: BPNJPA_12530
   KEGG R00228; MetaNetX MNXR95210

3. pyruvate ferredoxin oxidoreductase (rxn05938_c0), EC 1.2.7.1, 1.2.7.2
   H+ + CO2 + Acetyl-CoA + 2 Reducedferredoxin <=> Pyruvate + CoA + 2 Oxidizedferredoxin  (cytosol)

4. PDH2 (rxn10951_c0), EC 1.2.7.1, 1.2.7.2
   2 H+ + Pyruvate + FMN + CoA => CO2 + Acetyl-CoA + FMNH2  (cytosol)

5. 2-oxobutanoate:ferredoxin 2-oxidoreductase (CoA-propionylating) (rxn05940_c0), EC 1.2.7.1, 1.2.7.2
   CoA + 2-Oxobutyrate + 2 Oxidizedferredoxin => H+ + CO2 + Propionyl-CoA + 2 Reducedferredoxin  (cytosol)
   Genes: BPNJPA_01530 or BPNJPA_04975 or BPNJPA_11495

6. Glycerol:NAD+ oxidoreductase (rxn00763_c0), EC 1.1.1.1
   NAD + Glycerol <=> H+ + NADH + D-Glyceraldehyde  (cytosol)
   Genes: BPNJPA_00280 or BPNJPA_00800 or BPNJPA_09320 or BPNJPA_12300
   KEGG R01036; MetaNetX MNXR95709

7. butanal:NAD+ oxidoreductase (CoA-acylating) (rxn00869_c0), EC 1.2.1.57
   NAD + CoA + Butanal <=> H+ + NADH + Butyryl-CoA  (cytosol)
   Genes: BPNJPA_00800 or BPNJPA_12530
   KEGG R01172; MetaNetX MNXR96320

8. Retinol:NAD+ oxidoreductase (rxn01530_c0), EC 1.1.1.1
   NAD + Retinol <=> H+ + NADH + Retinal  (cytosol)
   Genes: BPNJPA_00800
   KEGG R02124; MetaNetX MNXR103439

9. Propane-1,3-diol:NAD+ 1-oxidoreductase (rxn01710_c0), EC 1.1.1.1
   H+ + NADH + Propanal <=> NAD + Optal  (cytosol)
   Genes: BPNJPA_00800 or BPNJPA_01710 or BPNJPA_07535 or BPNJPA_09015 or BPNJPA_12475
   KEGG R02377; MetaNetX MNXR95727

10. Phenylethylalcohol:NAD+ oxidoreductase (rxn01902_c0), EC 1.1.1.1
   NAD + 2-phenylethanol <=> H+ + NADH + alpha-Tolualdehyde  (cytosol)
   Genes: BPNJPA_00800
   KEGG R02611; MetaNetX MNXR95722

11. 4-Hydroxyphenylethanol:NAD+ oxidoreductase (rxn02996_c0), EC 1.1.1.1
   NAD + Tyrosol <=> H+ + NADH + 4-Hydroxyphenylacetaldehyde  (cytosol)
   Genes: BPNJPA_00800
   KEGG R04304; MetaNetX MNXR108795

12. rxn03282 (rxn03282_c0), EC 1.1.1.1
   NAD + 5beta-Cholestane-3alpha,7alpha,26-triol <=> H+ + NADH + 3alpha,7alpha-Dihydroxy-5beta-cholestan-26-al  (cytosol)
   Genes: BPNJPA_00800
   KEGG R04805; MetaNetX MNXR109129

13. 3,4-Dihydroxyphenylethyleneglycol:NAD+ oxidoreductase (rxn03333_c0), EC 1.1.1.1
   NAD + 3,4-Dihydroxyphenylethyleneglycol <=> H+ + NADH + 3,4-Dihydroxymandelaldehyde  (cytosol)
   Genes: BPNJPA_00800
   KEGG R04880; MetaNetX MNXR94833

14. 3-Methylbutanol:NAD(P) oxidoreductase (rxn03955_c0), EC 1.1.1.1
   NAD + Isoamyl alcohol <=> H+ + NADH + 3-Methylbutanal  (cytosol)
   Genes: BPNJPA_00800
   MetaNetX MNXR95720

15. 1-hydroxymethylnaphthalene:NAD+ oxidoreductase (rxn04726_c0), EC 1.1.1.1
   NAD + 1-Naphthalenemethanol <=> H+ + NADH + 1-Naphthaldehyde  (cytosol)
   Genes: BPNJPA_00800
   KEGG R06917; MetaNetX MNXR110642

16. (2-naphthyl)methanol:NAD+ oxidoreductase (rxn04736_c0), EC 1.1.1.1
   NAD + (2-Naphthyl)methanol <=> H+ + NADH + 2-Naphthaldehyde  (cytosol)
   Genes: BPNJPA_00800
   KEGG R06927; MetaNetX MNXR110652

17. Trichloroethanol:NAD+ oxidoreductase (rxn04908_c0), EC 1.1.1.1
   H+ + NADH + Chloral hydrate => H2O + NAD + Trichloroethanol  (cytosol)
   Genes: BPNJPA_00800
   KEGG R07105; MetaNetX MNXR110813

18. alcophosphamide:NAD+ oxidoreductase (rxn11809_c0), EC 1.1.1.1
   H+ + NADH + Aldophosphamide <=> NAD + Alcophosphamide  (cytosol)
   Genes: BPNJPA_00800
   KEGG R08281; MetaNetX MNXR111836

19. 2-phenyl-1,3-propanediol monocarbamate:NAD+ oxidoreductase (rxn11834_c0), EC 1.1.1.1
   NAD + 2-Phenyl-1,3-propanediol monocarbamate <=> H+ + NADH + 3-Carbamoyl-2-phenylpropionaldehyde  (cytosol)
   Genes: BPNJPA_00800
   KEGG R08306; MetaNetX MNXR111858

20. 4-hydroxy-5-phenyltetrahydro-1,3-oxazin-2-one:NAD+ oxidoreductase (rxn11838_c0), EC 1.1.1.1
   NAD + 4-Hydroxy-5-phenyltetrahydro-1,3-oxazin-2-one <=> H+ + NADH + 5-Phenyl-1,3-oxazinane-2,4-dione  (cytosol)
   Genes: BPNJPA_00800
   KEGG R08310; MetaNetX MNXR111862

21. trans-3-Chloro-2-propene-1-ol:NAD+ oxidoreductase (rxn14054_c0), EC 1.1.1.1
   NAD + trans-3-Chloro-2-propene-1-ol <=> H+ + NADH + 3-Chloroallyl aldehyde  (cytosol)
   Genes: BPNJPA_00800
   KEGG R05233; MetaNetX MNXR109409

22. cis-3-Chloro-2-propene-1-ol:NAD+ oxidoreductase (rxn14089_c0), EC 1.1.1.1
   NAD + cis-3-Chloro-2-propene-1-ol <=> H+ + NADH + cis-3-Chloroallyl aldehyde  (cytosol)
   Genes: BPNJPA_00800
   KEGG R05234; MetaNetX MNXR109410